Ethylbenzene degradation in Mycobacterium tuberculosis CDC1551
Subsystem of Path2Models BMID000000141283, a genome-scale metabolic model of Mycobacterium tuberculosis CDC1551. It holds 1 reaction and 2 genes.
The model assigns no subsystems; reactions are grouped by the KEGG pathway of their KEGG reaction, so a group may be only a fragment of its pathway. Arrows are two-way because the pipeline did not curate directions.

reaction | equation | compartment | EC | gene rule | PMID
MNXR59866_i: R05506 | CoA + 3-oxo-3-phenylpropionyl-CoA <=> acetyl-CoA(4-) + benzoyl-CoA | intracellular | 2.3.1.-, 2.3.1.16 | MT2860 or MT3312 | -